Valine Biosynthesis (SMP0394846, PW405131)

Organism: Citrobacter freundii UCI 31
Category: Metabolite Pathway / Metabolic
Propagated by homology from SMP0000832

Summary:
The pathway of valine biosynthesis starts with pyruvic acid interacting with a hydrogen ion through a acetolactate synthase / acetohydroxybutanoate synthase or a acetohydroxybutanoate synthase / acetolactate synthase resulting in the release of carbon dioxide and (S)-2-acetolactate. The latter compound then interacts with a hydrogen ion through an NADPH driven acetohydroxy acid isomeroreductase resulting in the release of a NADP and an (R) 2,3-dihydroxy-3-methylvalerate. The latter compound is then dehydrated by a dihydroxy acid dehydratase resulting in the release of water and isovaleric acid. Isovaleric acid interacts with an L-glutamic acid through a Valine Transaminase resulting in a oxoglutaric acid and an L-valine. L-valine is then transported into the periplasmic space through a L-valine efflux transporter.